Purine synthesis in Clostridium clostridioforme 90B1
Subsystem of AGORA2 Clostridium clostridioforme 90B1, a genome-scale metabolic model of Clostridium clostridioforme 90B1, version 2.01. It holds 11 reactions and 12 genes.

- N6-(1,2-Dicarboxyethyl)-AMP <=> AMP + Fumarate in the cytosol. adenylsuccinate lyase (EC 4.3.2.2), encoded by (HMPREF1086_RS04130 or WP_002583671.1) or (WP_002583671.1 or HMPREF1086_RS04130).
- (S)-2-[5-Amino-1-(5-phospho-D-ribosyl)imidazole-4-carboxamido]succinate <=> 5-Amino-1-(5-Phospho-D-ribosyl)imidazole-4-carboxamide + Fumarate in the cytosol. adenylosuccinate lyase (EC 4.3.2.2), encoded by (HMPREF1086_RS04130 or WP_002583671.1) or (WP_002583671.1 or HMPREF1086_RS04130).
- 10-Formyltetrahydrofolate + 5-Amino-1-(5-Phospho-D-ribosyl)imidazole-4-carboxamide <=> 5-Formamido-1-(5-phospho-D-ribosyl)imidazole-4-carboxamide + 5,6,7,8-Tetrahydrofolate in the cytosol. Phosphoribosylaminoimidazolecarboxamide Formyltransferase (EC 2.1.2.3), encoded by 999409.3.3953_12.peg.
- H2O + IMP <=> 5-Formamido-1-(5-phospho-D-ribosyl)imidazole-4-carboxamide in the cytosol. IMP Cyclohydrolase (EC 2.1.2.3, 3.5.4.10), encoded by 999409.3.3954.peg.
- L-glutamine + H2O + 5-Phospho-alpha-D-ribose 1-diphosphate => L-glutamate + Diphosphate + 5-Phospho-beta-D-ribosylamine in the cytosol. Glutamine Phosphoribosyldiphosphate Amidotransferase (EC 2.4.2.14), encoded by 999409.3.835.peg or 999409.3.896.peg.
- ATP + Glycine + 5-Phospho-beta-D-ribosylamine => ADP + N1-(5-Phospho-D-ribosyl)glycinamide + H+ + phosphate in the cytosol. phosphoribosylglycinamide synthetase (EC 6.3.4.13), encoded by 999409.3.334.peg.
- 10-Formyltetrahydrofolate + N1-(5-Phospho-D-ribosyl)glycinamide => N2-Formyl-N1-(5-phospho-D-ribosyl)glycinamide + H+ + 5,6,7,8-Tetrahydrofolate in the cytosol. phosphoribosylglycinamide formyltransferase, irreversible (EC 2.1.2.2), encoded by 999409.3.333_3.peg.
- ATP + N2-Formyl-N1-(5-phospho-D-ribosyl)glycinamide + L-glutamine + H2O => ADP + 2-(Formamido)-N1-(5-phospho-D-ribosyl)acetamidine + L-glutamate + H+ + phosphate in the cytosol. Phosphoribosylformylglycinamidine Synthase (EC 6.3.5.3), encoded by 999409.3.809_5_6.peg or 999409.3.809_5_6.peg.
- ATP + 2-(Formamido)-N1-(5-phospho-D-ribosyl)acetamidine => ADP + 5-amino-1-(5-phospho-D-ribosyl)imidazole + 2 H+ + phosphate in the cytosol. phosphoribosylaminoimidazole synthase (EC 6.3.3.1), encoded by 999409.3.332_8.peg.
- 5-amino-1-(5-phospho-D-ribosyl)imidazole + ATP + Bicarbonate => 5-amino-1-(5-phospho-D-ribosyl)imidazole-4-carboxylate + ADP + H+ + phosphate in the cytosol. Phosphoribosylaminoimidazole carboxylase (EC 4.1.1.21), encoded by 999409.3.331_9.peg.
- 5-amino-1-(5-phospho-D-ribosyl)imidazole-4-carboxylate + L-aspartate + ATP => (S)-2-[5-Amino-1-(5-phospho-D-ribosyl)imidazole-4-carboxamido]succinate + ADP + H+ + phosphate in the cytosol. phosphoribosylaminoimidazolesuccinocarboxamide synthase (EC 6.3.2.6), encoded by 999409.3.895_10.peg.

Genes: HMPREF1086_RS04130, WP_002583671.1, 999409.3.3953_12.peg, 999409.3.331_9.peg, 999409.3.333_3.peg, 999409.3.835.peg, 999409.3.896.peg, 999409.3.3954.peg, 999409.3.334.peg, 999409.3.332_8.peg, 999409.3.895_10.peg, 999409.3.809_5_6.peg